retinol biosynthesis in an organism or community that the file does not name
Subsystem of Mergem of draft translated to metanetx (mergem v1.1.0) (natJimenez/eukaryo_methods), a genome-scale metabolic model of an organism or community that the file does not name. It holds 5 reactions and 72 genes.
The model file names no subsystems; reactions are grouped by the subsystem or pathway that their identifiers have in BiGG, VMH, KEGG or MetaCyc, so a group may be only a fragment of its pathway.

reaction | equation | compartment | EC | gene rule | PMID
MNXR115064: lecithin:all-trans retinol acyltransferase | an all-trans retinol-[cellular-retinol-binding-protein] + a phosphatidylcholine → a cellular-retinol-binding protein + an all-trans-retinyl ester + a 2-acyl-sn-glycero-3-phosphocholine | cytosol | - | gp_EGV__NINE____FIVE____NINE____SEVEN____SIX______FOUR____SIX______ONE__ | -
MNXR117638: all-trans retinyl-ester hydrolase | an all-trans-retinyl ester + H2O → all-trans-retinol + a fatty acid + H+ | cytosol | - | gp_EGW__ONE____ONE____TWO____THREE____TWO______FOUR____SIX______ONE__ or gp_EGV__NINE____SEVEN____THREE____THREE____EIGHT______FOUR____SIX______ONE__ or gp_EGV__NINE____SEVEN____ZERO____TWO____ZERO______FOUR____SIX______ONE__ or gp_EGV__NINE____SEVEN____THREE____FOUR____ONE______FOUR____SIX______ONE__ or gp_EGV__NINE____SEVEN____ZERO____ONE____NINE______FOUR____SIX______ONE__ or gp_EGW__ZERO____NINE____EIGHT____ZERO____SIX______FOUR____SIX______ONE__ or gp_EGW__ZERO____ZERO____ZERO____FOUR____FIVE______FOUR____SIX______ONE__ or gp_EGV__NINE____SEVEN____THREE____THREE____NINE______FOUR____SIX______ONE__ or gp_EGW__ZERO____NINE____EIGHT____ZERO____THREE______FOUR____SIX______ONE__ or gp_EGW__ZERO____NINE____EIGHT____ZERO____TWO______FOUR____SIX______ONE__ or gp_EGV__NINE____SEVEN____THREE____FOUR____TWO______FOUR____SIX______ONE__ or gp_EGV__NINE____SEVEN____ZERO____ONE____EIGHT______FOUR____SIX______ONE__ or gp_EGW__ONE____ONE____TWO____TWO____NINE______FOUR____SIX______ONE__ or gp_EGW__ZERO____ZERO____ZERO____FOUR____SIX______FOUR____SIX______ONE__ or gp_EGW__ONE____FOUR____EIGHT____SIX____ONE______FOUR____SIX______ONE__ or gp_EGV__NINE____SEVEN____THREE____FOUR____ZERO______FOUR____SIX______ONE__ or gp_EGW__ONE____FOUR____EIGHT____SIX____FOUR______FOUR____SIX______ONE__ or gp_EGW__ONE____FOUR____EIGHT____SIX____TWO______FOUR____SIX______ONE__ or gp_EGW__ONE____ONE____TWO____THREE____SEVEN______FOUR____SIX______ONE__ or gp_EGW__ONE____ONE____TWO____THREE____FOUR______FOUR____SIX______ONE__ or gp_EGW__ONE____ONE____TWO____TWO____EIGHT______FOUR____SIX______ONE__ or gp_EGW__ONE____ONE____TWO____THREE____THREE______FOUR____SIX______ONE__ or gp_EGW__ONE____ONE____TWO____THREE____ONE______FOUR____SIX______ONE__ or gp_EGW__ONE____ONE____TWO____THREE____SIX______FOUR____SIX______ONE__ or gp_EGW__ONE____ONE____TWO____THREE____ZERO______FOUR____SIX______ONE__ or gp_EGW__ZERO____NINE____EIGHT____ZERO____SEVEN______FOUR____SIX______ONE__ | -
MNXR189844~: all-trans-retinol dehydrogenase | all-trans-retinol + NADP+ ⇌ all-trans-retinal + NADPH + H+ | cytosol | - | gp_EGV__NINE____FIVE____ZERO____NINE____FOUR______FOUR____SIX______ONE__ or gp_EGW__ONE____FOUR____EIGHT____THREE____NINE______FOUR____SIX______ONE__ or gp_EGV__NINE____ONE____EIGHT____SIX____FOUR______FOUR____SIX______ONE__ or gp_EGV__NINE____EIGHT____FOUR____TWO____SEVEN______FOUR____SIX______ONE__ or gp_EGW__ZERO____FIVE____FOUR____TWO____ONE______FOUR____SIX______ONE__ or gp_EGV__NINE____FIVE____ZERO____NINE____THREE______FOUR____SIX______ONE__ or gp_EGW__ZERO____TWO____SEVEN____THREE____SIX______FOUR____SIX______ONE__ or gp_EGV__NINE____SIX____TWO____ONE____SIX______FOUR____SIX______ONE__ or gp_EGV__NINE____ONE____EIGHT____SIX____THREE______FOUR____SIX______ONE__ | -
MNXR117638~: triglyceride lipase | a dietary all-trans-retinyl ester + H2O → all-trans-retinol + a fatty acid + H+ | cytosol | - | gp_EGW__ZERO____THREE____SIX____ONE____TWO______FOUR____SIX______ONE__ or gp_EGW__ONE____ZERO____TWO____FIVE____SEVEN______FOUR____SIX______ONE__ or gp_EGV__NINE____ONE____NINE____TWO____FIVE______FOUR____SIX______ONE__ or gp_EGV__NINE____ONE____NINE____TWO____SEVEN______FOUR____SIX______ONE__ or gp_EGV__NINE____FOUR____SIX____SIX____THREE______FOUR____SIX______ONE__ or gp_EGW__ZERO____FOUR____SIX____ONE____ONE______FOUR____SIX______ONE__ or gp_EGV__NINE____ONE____NINE____TWO____SIX______FOUR____SIX______ONE__ or gp_EGV__NINE____SEVEN____ZERO____ONE____NINE______FOUR____SIX______ONE__ or gp_EGW__ZERO____NINE____ONE____ONE____EIGHT______FOUR____SIX______ONE__ or gp_EGW__ONE____ONE____SIX____EIGHT____FOUR______FOUR____SIX______ONE__ or gp_EGV__NINE____EIGHT____FOUR____TWO____EIGHT______FOUR____SIX______ONE__ or gp_EGV__NINE____ONE____NINE____TWO____THREE______FOUR____SIX______ONE__ or gp_EGV__NINE____NINE____EIGHT____NINE____SEVEN______FOUR____SIX______ONE__ or gp_EGW__ONE____FOUR____SEVEN____SEVEN____TWO______FOUR____SIX______ONE__ or gp_EGV__NINE____SEVEN____THREE____FOUR____ZERO______FOUR____SIX______ONE__ or gp_EGW__ONE____ZERO____THREE____EIGHT____FOUR______FOUR____SIX______ONE__ or gp_EGW__ONE____FIVE____ONE____SIX____SEVEN______FOUR____SIX______ONE__ or gp_EGW__ONE____ZERO____FOUR____FIVE____ZERO______FOUR____SIX______ONE__ or gp_EGW__ONE____ONE____FIVE____NINE____FIVE______FOUR____SIX______ONE__ or gp_EGV__NINE____ONE____NINE____TWO____EIGHT______FOUR____SIX______ONE__ or gp_EGW__ONE____FOUR____THREE____THREE____FOUR______FOUR____SIX______ONE__ or gp_EGW__ZERO____FIVE____EIGHT____SEVEN____TWO______FOUR____SIX______ONE__ or gp_EGW__ZERO____THREE____SIX____ONE____ONE______FOUR____SIX______ONE__ or gp_EGV__NINE____ONE____NINE____THREE____FIVE______FOUR____SIX______ONE__ or gp_EGV__NINE____ONE____NINE____TWO____FOUR______FOUR____SIX______ONE__ or gp_EGW__ZERO____SIX____THREE____THREE____FOUR______FOUR____SIX______ONE__ or gp_EGV__NINE____SEVEN____SEVEN____FIVE____NINE______FOUR____SIX______ONE__ or gp_EGW__ONE____FOUR____TWO____TWO____SIX______FOUR____SIX______ONE__ or gp_EGV__NINE____ONE____NINE____TWO____TWO______FOUR____SIX______ONE__ or gp_EGW__ONE____FOUR____THREE____NINE____TWO______FOUR____SIX______ONE__ or gp_EGV__NINE____ONE____NINE____TWO____ONE______FOUR____SIX______ONE__ or gp_EGW__ZERO____FOUR____SIX____ONE____TWO______FOUR____SIX______ONE__ or gp_EGW__ONE____ZERO____TWO____FIVE____FIVE______FOUR____SIX______ONE__ or gp_EGW__ONE____FOUR____FOUR____ZERO____EIGHT______FOUR____SIX______ONE__ or gp_EGW__ZERO____FIVE____FIVE____FOUR____NINE______FOUR____SIX______ONE__ or gp_EGW__ZERO____ZERO____ZERO____ZERO____FIVE______FOUR____SIX______ONE__ | -
MNXR153092~: β-carotene 15,15′-dioxygenase | β-carotene + oxygen → 2 all-trans-retinal | cytosol | - | gp_EGV__NINE____FOUR____ONE____FOUR____SIX______FOUR____SIX______ONE__ or gp_EGW__ZERO____THREE____EIGHT____TWO____THREE______FOUR____SIX______ONE__ | -